One subsystem of AGORA2 Enterococcus faecium Com15, a genome-scale metabolic model of Enterococcus faecium Com15, version 2.01: 11 reactions and 17 genes.

1. UDP-apiose:apigenin 7-O-beta-D-glucoside 2-O-beta-D-apiofuranosyltransferase
   Apigenin 7-O-beta-D-glucoside + UDP-apiose <=> Apigenin 7-O-[beta-D-apiosyl-(1->2)-beta-D-glucoside] + H+ + UDP  (cytosol)
   Genes: EFWG_RS13975

2. arabinotriose arabinosidase, EC 3.2.1.55
   Arabinotriose + 2 H2O => 3 L-arabinose  (extracellular space)
   Genes: (WP_002315575.1 or WP_025477295.1 or WP_025477315.1 or EFWG_RS14875) or EFWG_RS13905

3. ATP:L-arabinose 1-phosphotransferase
   L-arabinose + ATP <=> ADP + beta-L-Arabinose 1-phosphate  (cytosol)
   Genes: EFWG_RS14025 or WP_002315596.1

4. Digalacturonate hydrolase
   Digalacturonate + H2O <=> 2 D-Galacturonate  (cytosol)
   Genes: EFWG_RS16760 or E6A31_RS01550 [WP_002315976.1] or WP_025477384.1 or EFWG_RS17060

5. a-galactosidase (melibiose), EC 3.2.1.22
   H2O + Melibiose => D-Galactose + D-glucose  (cytosol)
   Genes: EFWG_RS08200 or WP_002314862.1

6. a-galactosidase (stachyose), EC 3.2.1.22
   H2O + Stachyose <=> D-Galactose + Raffinose  (cytosol)
   Genes: WP_002314862.1 or EFWG_RS08200

7. Raffinose galactohydrolase, EC 3.2.1.22
   H2O + Raffinose => D-Galactose + Sucrose  (cytosol)
   Genes: EFWG_RS08200 or WP_002314862.1

8. sucrose hydrolyzing enzyme, EC 3.2.1.26
   H2O + Sucrose => D-Fructose + D-glucose  (cytosol)
   Genes: WP_002315007.1 or (EFWG_RS18150 or WP_002316119.1)

9. Beta-2-1 fructan degradation, extracellular, EC 3.2.1.65
   2 H2O + Kestose (2 fru, 1 glc inulin-type fructo-oligosaccharide) => 2 D-Fructose + D-glucose  (extracellular space)

10. Beta-2-1 fructan degradation, extracellular, EC 3.2.1.65
   4 H2O + Kestopentaose (4 fru, 1 glc inulin-type fructo-oligosaccharide) => 4 D-Fructose + D-glucose  (extracellular space)

11. Beta-2-1 fructan degradation, extracellular, EC 3.2.1.65
   3 H2O + Kestotetraose (3 fru, 1 glc inulin-type fructo-oligosaccharide) => 3 D-Fructose + D-glucose  (extracellular space)

Subsystem: Plant polysaccharide degradation